SGB_006 (petemeng/metagenomics-best-practices): Calvin-Benson-Bassham cycle
Organism: an organism or community that the file does not name
9 reactions and 10 genes.

1. D-ribose-5-phosphate aldose-ketose-isomerase, EC 5.3.1.6
   ribose-5-phosphate <-> D-Ribulose5-phosphate  (cytosol)
   Genes: SGB_006__k141_11662_2 or SGB_006__k141_39600_1

2. ATP:D-ribulose-5-phosphate 1-phosphotransferase, EC 2.7.1.19
   ATP + D-Ribulose5-phosphate -> H+ + ADP + D-Ribulose 1,5-bisphosphate  (cytosol)
   Genes: SGB_006__k141_20613_14

3. D-Ribulose-5-phosphate 3-epimerase, EC 5.1.3.1
   D-Ribulose5-phosphate <-> D-Xylulose5-phosphate  (cytosol)
   Genes: SGB_006__k141_12659_14

4. D-ribose-5-phosphate aldose-ketose-isomerase, EC 5.3.1.6
   alpha-D-Ribose 5-phosphate <-> D-Ribulose5-phosphate  (cytosol)
   Genes: SGB_006__k141_11662_2 or SGB_006__k141_39600_1

5. ATP:3-phospho-D-glycerate 1-phosphotransferase, EC 2.7.2.3
   ATP + 3-Phosphoglycerate <-> ADP + 1,3-Bisphospho-D-glycerate  (cytosol)
   Genes: SGB_006__k141_56210_1

6. D-Glyceraldehyde-3-phosphate:NAD+ oxidoreductase(phosphorylating), EC 1.2.1.12
   Phosphate + NAD + Glyceraldehyde3-phosphate <-> H+ + NADH + 1,3-Bisphospho-D-glycerate  (cytosol)
   Genes: SGB_006__k141_47275_2 or SGB_006__k141_47463_2 or SGB_006__k141_50291_2 or SGB_006__k141_56210_2

7. D-Glyceraldehyde-3-phosphate:NADP+ oxidoreductase(phosphorylating), EC 1.2.1.13
   H+ + NADPH + 1,3-Bisphospho-D-glycerate -> Phosphate + NADP + Glyceraldehyde3-phosphate  (cytosol)
   Genes: SGB_006__k141_47275_2 or SGB_006__k141_47463_2 or SGB_006__k141_50291_2 or SGB_006__k141_56210_2

8. D-glyceraldehyde-3-phosphate aldose-ketose-isomerase, EC 5.3.1.1
   Glyceraldehyde3-phosphate <-> Glycerone-phosphate  (cytosol)
   Genes: SGB_006__k141_37410_3

9. Ribulose Phosphate 3 Epimerase, EC 5.1.3.1
   L-ribulose-5-phosphate <-> L-Xylulose 5-phosphate  (cytosol)
   Genes: SGB_006__k141_12659_14

Genes: SGB_006__k141_37410_3, SGB_006__k141_11662_2, SGB_006__k141_39600_1, SGB_006__k141_47275_2, SGB_006__k141_47463_2, SGB_006__k141_50291_2, SGB_006__k141_56210_2, SGB_006__k141_56210_1, SGB_006__k141_20613_14, SGB_006__k141_12659_14